# Cardiolipin Biosynthesis CL(i-12:0/i-22:0/a-13:0/a-17:0)[rac] (SMP0490214)

Organism: Homo sapiens
Category: Metabolite Pathway / Metabolic

## Description
Cardiolipin (CL) is an important component of the inner mitochondrial membrane where it constitutes about 20% of the total lipid composition. It is essential for the optimal function of numerous enzymes that are involved in mitochondrial energy metabolism (Wikipedia). Cardiolipin biosynthesis occurs mainly in the mitochondria, but there also exists an alternative synthesis route for CDP-diacylglycerol that takes place in the endoplasmic reticulum. This second route may supplement this pathway. All membrane-localized enzymes are coloured dark green in the image. First, dihydroxyacetone phosphate (or glycerone phosphate) from glycolysis is used by the cytosolic enzyme glycerol-3-phosphate dehydrogenase [NAD(+)] to synthesize sn-glycerol 3-phosphate. Second, the mitochondrial outer membrane enzyme glycerol-3-phosphate acyltransferase esterifies an acyl-group to the sn-1 position of sn-glycerol 3-phosphate to form 1-acyl-sn-glycerol 3-phosphate (lysophosphatidic acid or LPA). Third, the enzyme 1-acyl-sn-glycerol-3-phosphate acyltransferase converts LPA into phosphatidic acid (PA or 1,2-diacyl-sn-glycerol 3-phosphate) by esterifying an acyl-group to the sn-2 position of the glycerol backbone. PA is then transferred to the inner mitochondrial membrane to continue cardiolipin synthesis. Fourth, magnesium-dependent phosphatidate cytidylyltransferase catalyzes the conversion of PA into CDP-diacylglycerol. Fifth, CDP-diacylglycerol--glycerol-3-phosphate 3-phosphatidyltransferase synthesizes phosphatidylglycerophosphate (PGP). Sixth, phosphatidylglycerophosphatase and protein-tyrosine phosphatase dephosphorylates PGP to form phosphatidylglycerol (PG). Last, cardiolipin synthase catalyzes the synthesis of cardiolipin by transferring a phosphatidyl group from a second CDP-diacylglycerol to PG. It requires a divalent metal cation cofactor.

## Reactions among these elements
1. Dihydroxyacetone phosphate + NADH => Glycerol 3-phosphate + NAD; catalyst: Glycerol-3-phosphate dehydrogenase [NAD(+)], cytoplasmic (GPD1)
2. Isododecanoyl-CoA + Glycerol 3-phosphate => Coenzyme A + LysoPA(i-12:0/0:0); catalyst: Glycerol-3-phosphate acyltransferase (GPAM)
3. LysoPA(i-12:0/0:0) + Isodocosanoyl-CoA => PA(i-12:0/i-22:0) + Coenzyme A; catalyst: 1-Acyl-sn-glycerol-3-phosphate acyltransferase epsilon (AGPAT5)
4. Cytidine triphosphate + PA(i-12:0/i-22:0) => Pyrophosphate + CDP-DG(i-12:0/i-22:0); catalyst: Phosphatidate cytidylyltransferase 2 (CDS2)
5. CDP-DG(i-12:0/i-22:0) + Glycerol 3-phosphate => PGP(i-12:0/i-22:0) + Cytidine monophosphate; catalyst: CDP-diacylglycerol--glycerol-3-phosphate 3-phosphatidyltransferase, mitochondrial (PGS1)

## Proteins
Glycerol-3-phosphate dehydrogenase [NAD(+)], cytoplasmic (GPD1, P21695); 1-Acyl-sn-glycerol-3-phosphate acyltransferase epsilon (AGPAT5, Q9NUQ2); Phosphatidate cytidylyltransferase 2 (CDS2, O95674); CDP-diacylglycerol--glycerol-3-phosphate 3-phosphatidyltransferase, mitochondrial (PGS1, Q32NB8); Phosphatidylglycerophosphatase and protein-tyrosine phosphatase 1 (PTPMT1, Q8WUK0); Cardiolipin synthase (CRLS1, Q9UJA2)

## Metabolites
CDP-DG(a-13:0/a-17:0); CDP-DG(i-12:0/i-22:0); Cytidine monophosphate; Cytidine triphosphate; Dihydroxyacetone phosphate; Glycerol 3-phosphate; Isodocosanoyl-CoA; Isododecanoyl-CoA; LysoPA(i-12:0/0:0); NAD; NADH; PA(i-12:0/i-22:0); PG(16:0/16:0); PGP(i-12:0/i-22:0)

## References
PMID 16678169, PMID 21173190, PMID 22409430, PMID 18238778, PMID 24549054, PMID 7772607, PMID 14702039, PMID 17974005